Cardiolipin Biosynthesis CL(i-12:0/a-25:0/i-12:0/i-17:0)[rac] (SMP0426189)

Organism: Mus musculus
Category: Metabolite Pathway / Metabolic

Description:
Cardiolipin (CL) is an important component of the inner mitochondrial membrane where it constitutes about 20% of the total lipid composition. It is essential for the optimal function of numerous enzymes that are involved in mitochondrial energy metabolism (Wikipedia). Cardiolipin biosynthesis occurs mainly in the mitochondria, but there also exists an alternative synthesis route for CDP-diacylglycerol that takes place in the endoplasmic reticulum. This second route may supplement this pathway. All membrane-localized enzymes are coloured dark green in the image. First, dihydroxyacetone phosphate (or glycerone phosphate) from glycolysis is used by the cytosolic enzyme glycerol-3-phosphate dehydrogenase [NAD(+)] to synthesize sn-glycerol 3-phosphate. Second, the mitochondrial outer membrane enzyme glycerol-3-phosphate acyltransferase esterifies an acyl-group to the sn-1 position of sn-glycerol 3-phosphate to form 1-acyl-sn-glycerol 3-phosphate (lysophosphatidic acid or LPA). Third, the enzyme 1-acyl-sn-glycerol-3-phosphate acyltransferase converts LPA into phosphatidic acid (PA or 1,2-diacyl-sn-glycerol 3-phosphate) by esterifying an acyl-group to the sn-2 position of the glycerol backbone. PA is then transferred to the inner mitochondrial membrane to continue cardiolipin synthesis. Fourth, magnesium-dependent phosphatidate cytidylyltransferase catalyzes the conversion of PA into CDP-diacylglycerol. Fifth, CDP-diacylglycerol--glycerol-3-phosphate 3-phosphatidyltransferase synthesizes phosphatidylglycerophosphate (PGP). Sixth, phosphatidylglycerophosphatase and protein-tyrosine phosphatase dephosphorylates PGP to form phosphatidylglycerol (PG). Last, cardiolipin synthase catalyzes the synthesis of cardiolipin by transferring a phosphatidyl group from a second CDP-diacylglycerol to PG. It requires a divalent metal cation cofactor.

References:
PMID 3027100, PMID 3755721, PMID 3015943, PMID 1721057, PMID 16682971, PMID 16141072